1947574.0 (lanl/friendlyNets), a genome-scale metabolic model of Succinatimonas sp. UBA6849: subsystems with one or two reactions
The model file names no subsystems; reactions are grouped by the subsystem or pathway that their identifiers have in BiGG, VMH, KEGG or MetaCyc, so a group may be only a fragment of its pathway.

S-adenosyl-L-methionine cycle I
1. S-ribosylhomocysteine lyase, EC 4.4.1.21
   S-Ribosylhomocysteine → Homocysteine + 4-5-dihydroxy-2-3-pentanedione  (cytosol)
   Genes: MCI6345241.1

superpathway of (Kdo)2-lipid A biosynthesis
1. D-arabinose-5-phosphate aldose-ketose-isomerase, EC 5.3.1.13
   D-Arabinose5-phosphate ⇌ D-Ribulose5-phosphate  (cytosol)
   Genes: MCI6345220.1

(aminomethyl)phosphonate degradation
1. diphosphate phosphohydrolase, EC 3.6.1.1
   H2O + PPi → 2 Phosphate + H+  (cytosol)
   Genes: MCI6346270.1

Inositol phosphate metabolism
1. 1D-myo-Inositol 1-phosphate phosphohydrolase, EC 3.1.3.25
   Inositol 1-phosphate + H2O → L-Inositol + Phosphate  (cytosol)
   Genes: MCI6346050.1
2. 1D-myo-Inositol 4-phosphate phosphohydrolase, EC 3.1.3.25
   Inositol 4-phosphate + H2O → Phosphate + L-Inositol  (cytosol)
   Genes: MCI6346050.1

Glycerophospholipid metabolism
1. sn-Glycerol-3-phosphate:NADP+ 2-oxidoreductase, EC 1.1.1.94
   NADP + Glycerol-3-phosphate ⇌ NADPH + H+ + Glycerone-phosphate  (cytosol)
   Genes: MCI6345120.1
2. sn-Glycerol-3-phosphate:NAD+ 2-oxidoreductase, EC 1.1.1.8, 1.1.1.94
   NAD + Glycerol-3-phosphate ⇌ NADH + H+ + Glycerone-phosphate  (cytosol)
   Genes: MCI6345120.1

Cyanoamino acid metabolism
1. (5-Glutamyl)-peptide:amino-acid 5-glutamyltransferase, EC 2.3.2.2
   L-3-Cyanoalanine + L-Glutamate ⇌ gamma-Glutamyl-beta-cyanoalanine + H2O  (cytosol)
   Genes: MCI6345355.1

L-lysine biosynthesis I
1. L-Aspartate-4-semialdehyde hydro-lyase (adding pyruvate and cyclizing), EC 4.2.1.52
   L-Aspartate4-semialdehyde + Pyruvate → Dihydrodipicolinate + 2 H2O + H+  (cytosol)
   Genes: MCI6345017.1

superpathway of phospholipid biosynthesis I (bacteria)
1. acyl-CoA:sn-glycerol-3-phosphate 1-O-acyltransferase, EC 2.3.1.15
   Glycerol-3-phosphate + strcoa → CoA + 1-octadecanoyl-sn-glycerol 3-phosphate  (cytosol)
   Genes: MCI6345593.1

Carbon fixation in photosynthetic organisms
1. Sedoheptulose 1,7-bisphosphate D-glyceraldehyde-3-phosphate-lyase, EC 4.1.2.-, 4.1.2.13
   Sedoheptulose 1,7-bisphosphate ⇌ D-Erythrose4-phosphate + Glycerone-phosphate  (cytosol)
   Genes: MCI6345771.1
2. D-Fructose 6-phosphate:D-glyceraldehyde-3-phosphate glycolaldehyde transferase, EC 2.2.1.1
   D-fructose-6-phosphate + Glyceraldehyde3-phosphate ⇌ D-Xylulose5-phosphate + D-Erythrose4-phosphate  (cytosol)
   Genes: MCI6345313.1 or MCI6345314.1 or MCI6344905.1

Aminoacyl-tRNA biosynthesis
1. L-Proline:tRNA(Pro) ligase (AMP-forming), EC 6.1.1.15
   tRNA(Pro) + ATP + L-Proline → L-Prolyl-tRNA(Pro) + PPi + AMP + 2 H+  (cytosol)
   Genes: MCI6345287.1

Taurine and hypotaurine metabolism
1. acetyl-CoA:phosphate acetyltransferase, EC 2.3.1.8
   Phosphate + Acetyl-CoA ⇌ Acetylphosphate + CoA  (cytosol)
   Genes: MCI6346355.1

rubber biosynthesis
1. Farnesyl diphosphate:Isopentenyl diphosphate farnesyl cistransferase, EC 2.5.1.-
   Isopentenyldiphosphate + Farnesyldiphosphate → trans,trans,cis-Geranylgeranyl diphosphate + PPi + H+  (cytosol)
   Genes: MCI6346176.1

Lipid A-core biosynthesis (E. coli K-12)
1. heptosyltransferase I (LPS core synthesis), EC 2.4.-.-
   kdo2-lipid a + 3 H+ + ADP-L-glycero-D-manno-heptose → ADP + heptosyl-kdo2-lipidA  (cytosol)
2. heptosyltransferase II (LPS core synthesis), EC 2.-.-.-
   ADP-L-glycero-D-manno-heptose + heptosyl-kdo2-lipidA ⇌ heptosyl-heptosyl-kdo2-lipidA + ADP  (cytosol)
   Genes: MCI6345126.1 or MCI6345130.1

Butanoate metabolism
1. rxn02527, EC 1.1.1.-
   Butanal + NADH + H+ ⇌ n-Butanol + NAD  (cytosol)
   Genes: MCI6345718.1 or MCI6346369.1
2. Acetoacetate:CoA ligase (AMP-forming), EC 6.2.1.16
   Acetoacetate + ATP + CoA → Acetoacetyl-CoA + PPi + AMP + H+  (cytosol)
   Genes: MCI6346408.1 or MCI6345301.1

glycerol degradation V
1. Phosphoenolpyruvate:glycerone phosphotransferase, EC 2.7.1.121
   Glycerone + Phosphoenolpyruvate ⇌ Pyruvate + Glycerone-phosphate  (cytosol)
   Genes: MCI6344981.1 or MCI6344981.1

Glutathione metabolism
1. glutathione gamma-glutamylaminopeptidase, EC 2.3.2.2, 3.4.19.13
   GSH + H2O ⇌ L-Glutamate + Cys-Gly  (cytosol)
   Genes: MCI6345355.1
2. L-cysteinylglycine dipeptidase, EC 3.4.11.1, 3.4.11.2, 3.4.11.23
   Cys-Gly + H2O ⇌ Glycine + L-Cysteine  (cytosol)
   Genes: MCI6346632.1 or MCI6345802.1 or MCI6346181.1

ATP biosynthesis
1. F(1)-ATPase, EC 3.6.3.14, 7.1.2.2
   ADP [cytosol] + Phosphate [cytosol] + 4 H+ [extracellular space] ⇌ H2O [cytosol] + ATP [cytosol] + 3 H+ [cytosol]
   Genes: MCI6345633.1 or (MCI6345630.1 and MCI6345627.1 and MCI6345628.1 and MCI6345626.1 and MCI6345629.1) or MCI6345631.1 or MCI6345632.1
2. coupling factors (F0, F1 and CF1), EC 3.6.3.14, 7.1.2.2
   ADP [cytosol] + Phosphate [cytosol] + 4 H+ [extracellular space] → H2O [cytosol] + ATP [cytosol] + 3 H+ [cytosol]

Biotin metabolism
1. S-Adenosyl-L-methionine:8-amino-7-oxononanoate aminotransferase, EC 2.6.1.62
   8-Amino-7-oxononanoate + S-Adenosyl-L-methionine ⇌ 7-8-Diaminononanoate + S-Adenosyl-4-methylthio-2-oxobutanoate  (cytosol)
   Genes: MCI6345727.1
2. 7,8-Diaminononanoate:carbon-dioxide cyclo-ligase, EC 6.3.3.3
   ATP + CO2 + 7-8-Diaminononanoate → Dethiobiotin + ADP + Phosphate + 3 H+  (cytosol)
   Genes: MCI6345726.1

D-Alanine metabolism
1. alanine racemase, EC 5.1.1.1
   L-Alanine ⇌ D-Alanine  (cytosol)
   Genes: MCI6345013.1
2. D-AlanineD-Alanine ligase (ADP-forming), EC 6.3.2.4
   ATP + 2 D-Alanine → ADP + Phosphate + H+ + Ala-Ala  (cytosol)
   Genes: MCI6345902.1

Glyoxylate and dicarboxylate metabolism
1. 2-Phosphoglycolate phosphohydrolase, EC 3.1.3.18
   2-Phosphoglycolate + H2O → Phosphate + Glycolate  (cytosol)
   Genes: MCI6344942.1
2. Glycolate:oxygen 2-oxidoreductase, EC 1.1.3.15
   Glycolate + O2 → Glyoxalate + H2O2  (cytosol)
   Genes: MCI6344825.1

superpathway of methylglyoxal degradation
1. D-lactate dehydrogenase, EC 1.1.-.-, 1.1.2.4, 1.1.5.-
   D-Lactate + Ubiquinone-8 → Pyruvate + Ubiquinol-8  (cytosol)
   Genes: MCI6345154.1

Phenylalanine metabolism
1. 4-hydroxy-2-oxopentanoate pyruvate-lyase (acetaldehyde-forming), EC 4.1.3.39
   Acetaldehyde + Pyruvate ⇌ 4-Hydroxy-2-oxovalerate  (cytosol)
   Genes: MCI6345312.1
2. L-Phenylalanine:2-oxoglutarate aminotransferase, EC 2.6.1.1, 2.6.1.5, 2.6.1.57
   2-Oxoglutarate + L-Phenylalanine ⇌ L-Glutamate + Phenylpyruvate  (cytosol)
   Genes: MCI6345751.1 or MCI6345796.1 or MCI6345716.1 or MCI6344826.1 or (MCI6346323.1 and MCI6346428.1)

Sulfur metabolism
1. adenosine 3',5'-bisphosphate,sulfite:oxidized-thioredoxin oxidoreductase (3'-phosphoadenosine-5'-phosphosulfate -forming), EC 1.8.4.8
   3-phosphoadenylylsulfate + trdrd → Adenosine 3-5-bisphosphate + H+ + Sulfite + trdox  (cytosol)
   Genes: MCI6345901.1

aerobic respiration I (cytochrome c)
1. fumarate reductase complex (i.e. FRD, involved in anaerobic respiration, repressed in aerobic respiration), EC 1.3.5.1, 1.3.99.1
   Succinate + Ubiquinone-8 ⇌ Fumarate + Ubiquinol-8  (cytosol)
   Genes: MCI6344889.1 or MCI6344887.1 or MCI6344888.1

beta-Alanine metabolism
1. L-aspartate 1-carboxy-lyase (beta-alanine-forming), EC 4.1.1.11, 4.1.1.15
   L-Aspartate + H+ → beta-Alanine + CO2  (cytosol)
   Genes: MCI6346615.1
2. (R)-Pantoate:beta-alanine ligase (AMP-forming), EC 6.3.2.1
   Pantoate + ATP + beta-Alanine → PPi + AMP + 2 H+ + PAN  (cytosol)
   Genes: MCI6346616.1

long-chain fatty acid activation
1. acyl-coenzyme A ligase, EC 6.2.1.3
   ocdca + ATP + CoA → PPi + AMP + H+ + strcoa  (cytosol)
   Genes: MCI6346408.1 or MCI6345301.1
2. acyl-coenzyme A ligase, EC 6.2.1.3
   Myristic acid + ATP + CoA → PPi + AMP + H+ + Myristoyl-CoA  (cytosol)
   Genes: MCI6346408.1 or MCI6345301.1

Carbon fixation pathways in prokaryotes
1. Succinate:(acceptor) oxidoreductase, EC 1.3.99.1
   FADH2 + Fumarate → FAD + Succinate + H+  (cytosol)
   Genes: MCI6344887.1

Aminobenzoate degradation
1. 4-Nitrophenyl phosphate phosphohydrolase, EC 3.1.3.1, 3.1.3.2, 3.1.3.41
   4-Nitrophenyl phosphate + H2O → PNP + Phosphate  (cytosol)
   Genes: MCI6345466.1

superpathway of histidine, purine, and pyrimidine biosynthesis
1. (S)-dihydroorotate:quinone oxidoreductase, EC 1.3.3.1, 1.3.5.2
   S-Dihydroorotate + Ubiquinone-8 → Orotate + Ubiquinol-8  (cytosol)
   Genes: MCI6345804.1

9-decynoate biosynthesis
1. acyl-[acyl-carrier-protein] synthetase  (n-C10:0), EC 6.2.1.20
   Decanoate + ATP + ACP → PPi + AMP + H+ + Decanoyl-ACP  (cytosol)
   Genes: MCI6346141.1 or MCI6346140.1 or MCI6346063.1

sedoheptulose bisphosphate bypass
1. ATP:Sedoheptulose 7-phosphate 1-phosphotransferase, EC 2.7.1.11
   ATP + Sedoheptulose7-phosphate → ADP + H+ + Sedoheptulose 1,7-bisphosphate  (cytosol)
   Genes: MCI6346655.1

superpathway of purine nucleotides de novo biosynthesis II
1. glycinamide ribonucleotide transformylase, EC 2.1.2.-
   ATP + Formate + GAR → ADP + Phosphate + H+ + N-Formyl-GAR  (cytosol)
   Genes: MCI6346124.1

aminopropanol phosphate biosynthesis II
1. L-2-amino-3-oxobutanoate decarboxylation (spontaneous)
   H+ + L-2-Amino-acetoacetate → Aminoacetone + CO2  (cytosol)
   Genes: MCI6346073.1

thiamine diphosphate biosynthesis I (E. coli)
1. thiamin phosphate synthase, EC 2.5.1.3
   (2R,5Z)-4-methyl-5-[2-(phosphonatooxy)ethylidene]-2,5-dihydro-1,3-thiazole-2-carboxylate + 2 H+ + 4-Amino-2-methyl-5-diphosphomethylpyrimidine → CO2 + PPi + Thiamine phosphate  (cytosol)
   Genes: MCI6345412.1

thiazole biosynthesis II (aerobic bacteria)
1. ATP:[ThiS] adenylyltransferase, EC 2.7.7.73, 2.7.7.M15
   Adenylated-ThiS-Proteins + PPi → ATP + C-terminal Gly-Gly residue  (cytosol)
   Genes: MCI6346650.1
2. thiazole synthase, EC 2.8.1.10
   C-terminal Gly-Gly residue + 2 H2O + H+ + (2R,5Z)-4-methyl-5-[2-(phosphonatooxy)ethylidene]-2,5-dihydro-1,3-thiazole-2-carboxylate → Iminoglycine + C-terminal Gly-NH-CH(2)-C(O)SH residue + 1-deoxy-D-xylulose5-phosphate  (cytosol)
   Genes: MCI6345410.1

biotin biosynthesis II
1. L-lysine:8-amino-7-oxononanoate aminotransferase, EC 2.6.1.105
   L-Lysine + 8-Amino-7-oxononanoate ⇌ Allysine + 7-8-Diaminononanoate  (cytosol)
   Genes: MCI6345727.1

thiazole biosynthesis I (facultative anaerobic bacteria)
1. rxn42709_c0, EC 4.1.99.19
   NADPH + S-Adenosyl-L-methionine + L-Tyrosine ⇌ p-Cresol + NADP + L-Methionine + 5'-Deoxyadenosine + Iminoglycine  (cytosol)
   Genes: MCI6345409.1

pyruvate fermentation to acetate and lactate I
1. pyruvate:NAD+ 2-oxidoreductase (CoA-acetylating), EC 1.2.1.-, 1.2.1.M10, 1.2.4.1
   NAD + CoA + Pyruvate → NADH + CO2 + Acetyl-CoA  (cytosol)
   Genes: MCI6346515.1

methylerythritol phosphate pathway I
1. rxn43581_c0, EC 1.17.7.3
   Oxidized-flavodoxins + H2O + 1-Hydroxy-2-methyl-2-butenyl 4-diphosphate ⇌ Reduced-flavodoxins + 2 H+ + 2-C-methyl-D-erythritol2-4-cyclodiphosphate  (cytosol)
   Genes: MCI6346638.1

glycogen degradation I
1. maltodextrin phosphorylase, EC 2.4.1.1
   Phosphate + Maltotetraose → Glucose-1-phosphate + Amylotriose  (cytosol)
   Genes: MCI6345224.1

Nitrogen metabolism
1. carbamate hydro-lyase, EC 3.5.1.110, 4.2.1.104
   Carbamate + 2 H+ → CO2 + NH3  (cytosol)

Lysine degradation
1. 6-Amino-2-oxohexanoate cyclation
   2-Oxo-6-aminocaproate → delta1-Piperideine-2-carboxylate + H2O + H+  (cytosol)

Tryptophan metabolism
1. rxn02989
   2-Amino-3-carboxymuconate semialdehyde → H2O + Quinolinate  (cytosol)

L-lysine degradation VII
1. RXN-8243
   H2O2 + 2-Oxo-6-aminocaproate → 5-Aminopentanoate + H2O + CO2  (cytosol)

Glycerolipid metabolism
1. ATP:glycerol 3-phosphotransferase, EC 2.7.1.30
   ATP + Glycerol → ADP + H+ + Glycerol-3-phosphate  (cytosol)

pyridoxal 5'-phosphate biosynthesis II
1. pyridoxal 5'-phosphate synthase (glutamine hydrolyzing), EC 4.3.3.6
   L-Glutamine + ribose-5-phosphate + Glyceraldehyde3-phosphate → 3 H2O + Phosphate + Pyridoxal phosphate + L-Glutamate + H+  (cytosol)

superpathway of fatty acid biosynthesis II (plant)
1. acetoacetyl-[acyl-carrier protein] reductase, EC 1.1.1.100
   NADPH + H+ + Acetoacetyl-ACP → Beta-3-hydroxybutyryl-ACPs + NADP  (cytosol)

fatty acid elongation -- saturated
1. beta-hydroxybutyryl acyl carrier protein dehydrase, EC 4.2.1.58
   Beta-3-hydroxybutyryl-ACPs → Crotonyl-ACPs + H2O  (cytosol)

palmitate biosynthesis I (animals and fungi)
1. Crotonyl-[acyl-carrier protein] reductase (NADP), EC 1.3.1.39
   NADPH + H+ + Crotonyl-ACPs → NADP + Butyryl-ACP  (cytosol)

UDP-N-acetylmuramoyl-pentapeptide biosynthesis III (meso-diaminopimelate containing)
1. rxn47267_c0, EC 6.3.2.aa
   ATP + L-Glutamate + UDP-N-acetylmuramoyl-L-alanine → UDP-N-acetyl-alpha-D-muramoyl-L-alanyl-L-glutamate + ADP + Phosphate + H+  (cytosol)
2. rxn41387_c0, EC 5.1.1.e
   H2O + ATP + UDP-N-acetyl-alpha-D-muramoyl-L-alanyl-L-glutamate → PPi + AMP + 2 H+ + UDP-N-acetylmuramoyl-L-alanyl-D-glutamate  (cytosol)

mixed acid fermentation
1. phosphate:oxaloacetate carboxy-lyase (phosphorylating), EC 4.1.1.31
   Phosphate + Oxaloacetate → Phosphoenolpyruvate + H2CO3  (cytosol)